CP043179 (sDiegoMart/coralme): Alternate Carbon and Nitrogen source, Nucleotide Metabolism
Organism: an organism or community that the file does not name
3 reactions and 3 genes.
The model file names no subsystems; reactions are grouped by the subsystem or pathway that their identifiers have in BiGG, VMH, KEGG or MetaCyc, so a group may be only a fragment of its pathway.

1. Hydroxyisourate hydrolase (HIUH_c), EC 3.5.2.17
   H2O + 5-Hydroxyisourate <=> 5-Hydroxy-2-oxo-4-ureido-2,5-dihydro-1H-imidazole-5-carboxylate  (cytosol)
   Genes: G_PA14_44820

2. 2 oxo 4 hydroxy 4 carboxy 5 ureidoimidazoline decarboxylase  alltn R producing (OHCUDC2)
   H+ + 5-Hydroxy-2-oxo-4-ureido-2,5-dihydro-1H-imidazole-5-carboxylate => CO2 + Allantoin  (cytosol)
   Genes: G_PA_s0001

3. 5-Hydroxy-2-oxo-4-ureido-2,5-dihydro-1H-imidazole-5-carboxylate decarboxylase, spontaneous (5HPUDICDC_c)
   H+ + 5-Hydroxy-2-oxo-4-ureido-2,5-dihydro-1H-imidazole-5-carboxylate => CO2 + Allantoin  (cytosol)
   Genes: G_PA14_44840

Genes: G_PA14_44820, G_PA_s0001, G_PA14_44840